One subsystem of Path2Models BMID000000141490, a genome-scale metabolic model of Metallosphaera sedula (strain ATCC 51363 / DSM 5348): 5 reactions and 5 genes.
The model assigns no subsystems; reactions are grouped by the KEGG pathway of their KEGG reaction, so a group may be only a fragment of its pathway. Arrows are two-way because the pipeline did not curate directions.

reaction | equation | compartment | EC | gene rule | PMID
4-Nitrophenyl phosphate phosphohydrolase | H2O + 4-nitrophenyl phosphate <-> H(+) + 4-nitrophenolate + phosphate | intracellular | 3.1.3.1, 3.1.3.2, 3.1.3.41 | MSED_RS03450 | -
Benzoyl phosphate phosphohydrolase | H2O + Benzoyl phosphate <-> 2 H(+) + benzoate + phosphate | intracellular | 3.6.1.7 | MSED_RS08625 | -
benzoylformate carboxy-lyase (benzaldehyde-forming) | H(+) + phenylglyoxylate <-> CO(2) + benzaldehyde | intracellular | 4.1.1.7 | MSED_RS05610 | -
4-Hydroxybenzoylformate carboxy-lyase | H(+) + 4-hydroxyphenylglyoxylate <-> CO(2) + 4-hydroxybenzaldehyde | intracellular | 4.1.1.7 | MSED_RS05610 | -
(S)-3-Hydroxybutanoyl-CoA hydro-lyase | H2O + crotonoyl-CoA(4-) <-> (S)-3-hydroxybutanoyl-CoA(4-) | intracellular | 4.2.1.-, 4.2.1.116, 4.2.1.17, 4.2.1.55 | MSED_RS02055 or MetaCyc_GH1O_350_MONOMER | -

Subsystem: Aminobenzoate degradation